Organism: Escherichia coli
Category: Metabolic

Description
Phospholipids are membrane components in E. coli. The major phospholipids of E. coli are phosphatidylethanolamine, phosphatidylglycerol and cardiolipin. All phospholipids contain sn-glycerol-3-phosphate esterified with fatty acids at the sn-1 and sn-2 positions. The reaction starts from a glycerone phosphate (dihydroxyacetone phosphate) produced in glycolysis. The glycerone phosphate is transformed to a sn-glycerol 3-phosphate (glycerol 3 phosphate) by NADPH driven glycerol-3-phosphate dehydrogenase. Sn-glycerol 3-phosphate is transformed to a 1-acyl-sn-glycerol 3-phosphate(1-oleyl-2-lyso-phosphatidate , 1-palmitoylglycerol 3-phosphate , 1-stearoyl-sn-glycerol 3-phosphate). This can be achieve by a sn-glycerol-3-phosphate 1-0-acyltransferase that interacts either with a long-chain acyl-CoA or with an acyl-[acp]. The 1-acyl-sn-glycerol 3-phosphate is transformed into a 1,2-diacyl-sn-glycerol 3-phosphate through a 1-acylglycerol-3-phosphate O-acyltransferase. This compound is then converted into a CPD-diacylglycerol through a CTP (phosphatidate cytididyltransferase. CPD-diacylglycerol can be transformed either to a L-1-phosphatidylserine or a L-1-phosphatidylglycerol-phosphate through a phosphatidylserine synthase or a phosphatidylglycerophosphate synthase respectively. The L-1-phosphatidylserine transforms into L-1-phosphatidylethanolamine through a phosphatidylserine decarboxylase, o the other hand L-1-phosphatidylglycerol-phosphate gets transformed into a L-1-phosphatidyl-glycerol through a phosphatidylglycerophosphatase. These 2 products combines produce a cardiolipin and a ethanolamine. The L-1 phosphatidyl-glycerol can also interact with cardiolipin synthase resulting in a glycerol and a cardiolipin.

References
PMID 26443744

Pathway: Phospholipid Biosynthesis CL(14:1(11Z)/18:0/18:1(9Z)/18:1(9Z)) (PW759508)